Lactobacillus johnsonii strain UBA1158 (Tjmoutinho/Lactobacillus): superpathway of chorismate metabolism
Organism: Lactobacillus johnsonii
3 reactions and 1 gene.
The model file names no subsystems; reactions are grouped by the subsystem or pathway that their identifiers have in BiGG, VMH, KEGG or MetaCyc, so a group may be only a fragment of its pathway.

1. GTP 7,8-8,9-dihydrolase, EC 3.5.4.16
   H2O + GTP -> Formate + H+ + 7,8-Dihydroneopterin 3'-triphosphate  (cytosol)
   Genes: 33959_._341_._peg_._865

2. 1,4-dihydroxy-2-naphthoate octaprenyltransferase, EC 2.5.1.74
   1-4-Dihydroxy-2-naphthoate + Farnesylfarnesylgeraniol -> CO2 + PPi + 2-Demethylmenaquinol 8  (cytosol)

3. S-adenosylmethione:2-demthylmenaquinole methyltransferase (menaquinone 8), EC 2.1.1.163
   S-Adenosyl-L-methionine + 2-Demethylmenaquinol 8 -> S-Adenosyl-homocysteine + H+ + Menaquinol 8  (cytosol)